# Folate transport and metabolism - Shigella flexneri 2003036
KEGG pathway sfn04981
Organism: Shigella flexneri 2003036 (Prokaryotes > Bacteria > Enterobacteria > Shigella)
Derived from the reference map by orthology, which does not show that the pathway is active here.
Class: Organismal Systems > Digestive system

## Genes
SFy_0060: dihydrofolate reductase [K00287; EC 1.5.1.3]
SFy_5863: 5-methyltetrahydrofolate--homocysteine methyltransferase [K00548; EC 2.1.1.13]
SFy_4044: thymidylate synthase [K00560; EC 2.1.1.45]
SFy_3690: glycine hydroxymethyltransferase [K00600; EC 2.1.2.1]
SFy_4124: 5-formyltetrahydrofolate cyclo-ligase [K01934; EC 6.3.3.2]
